One subsystem of Path2Models BMID000000141443, a genome-scale metabolic model of Neisseria meningitidis serogroup C / serotype 2a (strain ATCC 700532 / FAM18): 1 reaction and 2 genes.
The model assigns no subsystems; reactions are grouped by the KEGG pathway of their KEGG reaction, so a group may be only a fragment of its pathway. Arrows are two-way because the pipeline did not curate directions.

- H2O + jasmonoyl-CoA <=> H(+) + CoA + (+)-7-iso-jasmonate in the intracellular. R07902 (EC 3.1.2.20, 3.2.1.-), encoded by MetaCyc_GJDX_883_MONOMER or MetaCyc_GJDX_1336_MONOMER.

Subsystem: alpha-Linolenic acid metabolism